# De Novo Triacylglycerol Biosynthesis TG(22:0/i-12:0/i-19:0) (SMP0106288, PW107329)

Organism: Rattus norvegicus
Category: Metabolic

## Reactions
1. NADH + Dihydroxyacetone phosphate + Hydrogen Ion => NAD + Glycerol 3-phosphate; catalyst: Glycerol-3-phosphate dehydrogenase [NAD(+)], cytoplasmic (Gpd1l)
2. Docosanoyl-CoA + Glycerol 3-phosphate => Coenzyme A + LPA(22:0/0:0); catalyst: Glycerol-3-phosphate acyltransferase 2, mitochondrial (Gpat2)
3. Transport: LPA(22:0/0:0) [Mitochondrial Outer Membrane] => LPA(22:0/0:0) [Endoplasmic Reticulum Membrane]
4. Isododecanoyl-CoA + LPA(22:0/0:0) => Coenzyme A + PA(22:0/i-12:0); catalyst: 1-acylglycerol-3-phosphate O-acyltransferase 1
5. Water + PA(22:0/i-12:0) => DG(22:0/i-12:0/0:0) + Phosphate; catalyst: Lipin 2
6. DG(22:0/i-12:0/0:0) + Isononadecanoyl-CoA => Coenzyme A + TG(22:0/i-12:0/i-19:0); catalyst: Diacylglycerol O-acyltransferase (Dgat1)

## Linked pathways
Glycolysis via Dihydroxyacetone phosphate

## Proteins
Glycerol-3-phosphate dehydrogenase [NAD(+)] (Gpd1l, D3ZAP9); Glycerol-3-phosphate acyltransferase 2, mitochondrial (Gpat2, D3ZI76); 1-acylglycerol-3-phosphate O-acyltransferase 1; Lipin 2; Diacylglycerol O-acyltransferase 1 (Dgat1, Q9ERM3)

## Metabolites
Coenzyme A; DG(22:0/i-12:0/0:0); Dihydroxyacetone phosphate; Docosanoyl-CoA; Glycerol 3-phosphate; Hydrogen Ion; Isododecanoyl-CoA; Isononadecanoyl-CoA; LPA(22:0/0:0); NAD; NADH; PA(22:0/i-12:0); Phosphate; TG(22:0/i-12:0/i-19:0); Water

## Description
A triglyceride (TG, triacylglycerol, TAG, or triacylglyceride) is an ester derived from glycerol and three fatty acids. Triglycerides are the main constituents of body fat in humans and other animals, as well as vegetable fat. They are also present in the blood to enable the bidirectional transference of adipose fat and blood glucose from the liver, and are a major component of human skin oils (Wikipedia). De novo biosynthesis of triglycerides is also known as the phosphatidic acid pathway, and it is mainly associated with the liver and adipose tissue. All membrane-localized enzymes are coloured dark green in the image. First, dihydroxyacetone phosphate (or glycerone phosphate) from glycolysis is used by the cytosolic enzyme glycerol-3-phosphate dehydrogenase [NAD(+)] to synthesize sn-glycerol 3-phosphate. Second, the mitochondrial outer membrane enzyme glycerol-3-phosphate acyltransferase esterifies an acyl-group to the sn-1 position of sn-glycerol 3-phosphate to form 1-acyl-sn-glycerol 3-phosphate (lysophosphatidic acid or LPA). The next three steps are localized to the endoplasmic reticulum membrane. The enzyme 1-acyl-sn-glycerol-3-phosphate acyltransferase converts LPA into phosphatidic acid (1,2-diacyl-sn-glycerol 3-phosphate) by esterifying an acyl-group to the sn-2 position of the glycerol backbone. Next, magnesium-dependent phosphatidate phosphatase catalyzes the conversion of phosphatidic acid into diacylglycerol. Last, the enzyme diacylglycerol O-acyltransferase synthesizes triacylglycerol from diacylglycerol and a fatty acyl-CoA.